# Nucleotide metabolism - Bacillus cytotoxicus
KEGG pathway bcy01232
Organism: Bacillus cytotoxicus (Prokaryotes > Bacteria > Bacilli > Bacillus)
Genes are placed on KEGG's reference pathway by orthology. The organism may not use every step.
Class: Pathway map

Deoxyribonucleotide biosynthesis, ADP/GDP/CDP/UDP => dATP/dGTP/dCTP/dUTP (module M00053, complete in this genome)
1. ADP => dADP. dADP + Thioredoxin disulfide + H2O <=> Thioredoxin + ADP (R02017, EC 1.17.4.1). Catalysed by ribonucleoside-diphosphate reductase alpha chain: Bcer98_1074, Bcer98_1075; ribonucleoside-diphosphate reductase beta chain: Bcer98_1076.
2. dADP <=> dATP. ATP + dADP <=> ADP + dATP (R01137, EC 2.7.4.6). Catalysed by nucleoside-diphosphate kinase: Bcer98_1238.
3. New starting compound: GDP => dGDP. dGDP + Thioredoxin disulfide + H2O <=> GDP + Thioredoxin (R02019, EC 1.17.4.1). Catalysed by ribonucleoside-diphosphate reductase alpha chain: Bcer98_1074, Bcer98_1075; ribonucleoside-diphosphate reductase beta chain: Bcer98_1076.
4. dGDP <=> dGTP. ATP + dGDP <=> ADP + dGTP (R01857, EC 2.7.4.6). Catalysed by nucleoside-diphosphate kinase: Bcer98_1238.
5. New starting compound: CDP => dCDP. dCDP + Thioredoxin disulfide + H2O <=> Thioredoxin + CDP (R02024, EC 1.17.4.1). Catalysed by ribonucleoside-diphosphate reductase alpha chain: Bcer98_1074, Bcer98_1075; ribonucleoside-diphosphate reductase beta chain: Bcer98_1076.
6. dCDP <=> dCTP. ATP + dCDP <=> ADP + dCTP (R02326, EC 2.7.4.6). Catalysed by nucleoside-diphosphate kinase: Bcer98_1238.
7. New starting compound: UDP <=> dUDP. dUDP + Thioredoxin disulfide + H2O <=> Thioredoxin + UDP (R02018, EC 1.17.4.1). Catalysed by ribonucleoside-diphosphate reductase alpha chain: Bcer98_1074, Bcer98_1075; ribonucleoside-diphosphate reductase beta chain: Bcer98_1076.
8. dUDP <=> dUTP. ATP + dUDP <=> ADP + dUTP (R02331, EC 2.7.4.6). Catalysed by nucleoside-diphosphate kinase: Bcer98_1238.

Pyrimidine deoxyribonucleotide biosynthesis, UDP => dTTP (module M00938, complete in this genome)
1. UDP <=> dUDP. Reaction R02018 (Bcer98_1074, Bcer98_1075, Bcer98_1076), as in step 7 of module M00053.
2. dUDP <=> dUTP. Reaction R02331 (Bcer98_1238), as in step 8 of module M00053.
3. dUTP => dUMP. dUTP + H2O <=> dUMP + Diphosphate (R02100, EC 3.6.1.23). Catalysed by dUTP diphosphatase: Bcer98_2612.
4. dUMP => dTMP. dUMP + 5,10-Methylenetetrahydrofolate <=> Dihydrofolate + dTMP (R02101, EC 2.1.1.45). Catalysed by thymidylate synthase: Bcer98_1639.
5. dTMP => dTDP. ATP + dTMP <=> ADP + dTDP (R02094, EC 2.7.4.9). Catalysed by dTMP kinase: Bcer98_0025.
6. dTDP <=> dTTP. ATP + dTDP <=> ADP + dTTP (R02093, EC 2.7.4.6). Catalysed by nucleoside-diphosphate kinase: Bcer98_1238.

Guanine ribonucleotide biosynthesis, IMP => GDP,GTP (module M00050, complete in this genome)
1. IMP => Xanthosine 5'-phosphate. IMP + NAD+ + H2O <=> Xanthosine 5'-phosphate + NADH + H+ (R01130, EC 1.1.1.205). Catalysed by IMP dehydrogenase: Bcer98_0008.
2. Xanthosine 5'-phosphate => GMP. ATP + Xanthosine 5'-phosphate + Ammonia <=> AMP + Diphosphate + GMP (R01230, EC 6.3.5.2). Catalysed by GMP synthase (glutamine-hydrolysing): Bcer98_0253. Alternatively: ATP + Xanthosine 5'-phosphate + L-Glutamine + H2O <=> AMP + Diphosphate + GMP + L-Glutamate (R01231, EC 6.3.5.2). Catalysed by GMP synthase (glutamine-hydrolysing): Bcer98_0253.
3. GMP <=> GDP. ATP + GMP <=> ADP + GDP (R00332, EC 2.7.4.8). Catalysed by guanylate kinase: Bcer98_2523.
4. GDP <=> GTP. ATP + GDP <=> ADP + GTP (R00330, EC 2.7.4.6). Catalysed by nucleoside-diphosphate kinase: Bcer98_1238.

Pyrimidine ribonucleotide biosynthesis, UMP => UDP/UTP,CDP/CTP (module M00052, complete in this genome)
1. UMP <=> UDP. ATP + UMP <=> ADP + UDP (R00158, EC 2.7.4.22). Catalysed by uridylate kinase: Bcer98_2477.
2. UDP <=> UTP. ATP + UDP <=> ADP + UTP (R00156, EC 2.7.4.6). Catalysed by nucleoside-diphosphate kinase: Bcer98_1238.
3. UTP => CTP. ATP + UTP + Ammonia <=> ADP + Orthophosphate + CTP (R00571, EC 6.3.4.2). Catalysed by CTP synthase: Bcer98_3859. Alternatively: ATP + UTP + L-Glutamine + H2O <=> ADP + Orthophosphate + CTP + L-Glutamate (R00573, EC 6.3.4.2). Catalysed by CTP synthase: Bcer98_3859.
4. CTP <=> CDP. ATP + CDP <=> ADP + CTP (R00570, EC 2.7.4.6). Catalysed by nucleoside-diphosphate kinase: Bcer98_1238.

Adenine ribonucleotide biosynthesis, IMP => ADP,ATP (module M00049, complete in this genome)
1. IMP => N6-(1,2-Dicarboxyethyl)-AMP. GTP + IMP + L-Aspartate <=> GDP + Orthophosphate + N6-(1,2-Dicarboxyethyl)-AMP (R01135, EC 6.3.4.4). Catalysed by adenylosuccinate synthase: Bcer98_4007.
2. N6-(1,2-Dicarboxyethyl)-AMP => AMP. N6-(1,2-Dicarboxyethyl)-AMP <=> Fumarate + AMP (R01083, EC 4.3.2.2). Catalysed by adenylosuccinate lyase: Bcer98_0269.
3. AMP <=> ADP. ATP + AMP <=> 2 ADP (R00127, EC 2.7.4.3). Catalysed by adenylate kinase: Bcer98_0125.
4. ADP <=> ATP. ATP + NDP <=> ADP + Nucleoside triphosphate (R00331, EC 2.7.4.6). Catalysed by nucleoside-diphosphate kinase: Bcer98_1238.

Adenine ribonucleotide degradation, AMP => Urate (module M00958, partly present)
1. AMP => IMP. Reaction R00181. No gene is listed for this step.
2. IMP => Inosine. IMP + H2O <=> Inosine + Orthophosphate (R01126, EC 3.1.3.5). Catalysed by 5'-nucleotidase: Bcer98_1162, Bcer98_2799.
3. From the substrate of step 1: AMP => Adenosine. AMP + H2O <=> Adenosine + Orthophosphate (R00183, EC 3.1.3.5). Catalysed by 5'-nucleotidase: Bcer98_1162, Bcer98_2799.
4. Adenosine => Inosine. Adenosine + H2O <=> Inosine + Ammonia (R01560, EC 3.5.4.4). Catalysed by purine-nucleoside/S-methyl-5'-thioadenosine phosphorylase / adenosine deaminase: Bcer98_2550.
5. Inosine <=> Hypoxanthine. Inosine + Orthophosphate <=> Hypoxanthine + alpha-D-Ribose 1-phosphate (R01863, EC 2.4.2.1). Catalysed by purine-nucleoside phosphorylase: Bcer98_2785; purine-nucleoside phosphorylase: Bcer98_1187; purine-nucleoside/S-methyl-5'-thioadenosine phosphorylase / adenosine deaminase: Bcer98_2550.
6. Hypoxanthine => Xanthine. Reaction R01768 or R01769. No gene is listed for this step.
7. Xanthine => Urate. Reaction R02103 or R02107. No gene is listed for this step.

Guanine ribonucleotide degradation, GMP => Urate (module M00959, partly present)
1. GMP => Guanosine. GMP + H2O <=> Guanosine + Orthophosphate (R01227, EC 3.1.3.5). Catalysed by 5'-nucleotidase: Bcer98_1162, Bcer98_2799.
2. Guanosine <=> Guanine. Guanosine + Orthophosphate <=> Guanine + alpha-D-Ribose 1-phosphate (R02147, EC 2.4.2.1). Catalysed by purine-nucleoside phosphorylase: Bcer98_2785; purine-nucleoside phosphorylase: Bcer98_1187; purine-nucleoside/S-methyl-5'-thioadenosine phosphorylase / adenosine deaminase: Bcer98_2550.
3. Guanine => Xanthine. Reaction R01676. No gene is listed for this step.
4. Xanthine => Urate. Reaction R02103 or R02107. No gene is listed for this step.

Further reactions
Adenine <=> AMP. AMP + Diphosphate <=> Adenine + 5-Phospho-alpha-D-ribose 1-diphosphate (R00190, EC 2.4.2.7). Catalysed by adenine phosphoribosyltransferase: Bcer98_3124.
Hypoxanthine => IMP. IMP + Diphosphate <=> Hypoxanthine + 5-Phospho-alpha-D-ribose 1-diphosphate (R01132, EC 2.4.2.8). Catalysed by hypoxanthine phosphoribosyltransferase: Bcer98_0059, Bcer98_3479.
GMP => IMP. IMP + Ammonia + NADP+ <=> GMP + NADPH + H+ (R01134, EC 1.7.1.7). Catalysed by GMP reductase: Bcer98_3971.
Deoxyguanosine => dGMP. ATP + Deoxyguanosine <=> ADP + dGMP (R01967, EC 2.7.1.113). Catalysed by deoxyguanosine kinase: Bcer98_0015.
dGMP => Deoxyguanosine. dGMP + H2O <=> Deoxyguanosine + Orthophosphate (R01968, EC 3.1.3.5). Catalysed by 5'-nucleotidase: Bcer98_1162, Bcer98_2799.
Deoxyguanosine <=> Guanine. Deoxyguanosine + Orthophosphate <=> Guanine + 2-Deoxy-D-ribose 1-phosphate (R01969, EC 2.4.2.1). Catalysed by purine-nucleoside phosphorylase: Bcer98_2785; purine-nucleoside phosphorylase: Bcer98_1187.
Guanine => GMP. GMP + Diphosphate <=> Guanine + 5-Phospho-alpha-D-ribose 1-diphosphate (R01229, EC 2.4.2.22, 2.4.2.8). Catalysed by hypoxanthine phosphoribosyltransferase: Bcer98_0059, Bcer98_3479; xanthine phosphoribosyltransferase: Bcer98_1302.
dGMP <=> dGDP. ATP + dGMP <=> ADP + dGDP (R02090, EC 2.7.4.8). Catalysed by guanylate kinase: Bcer98_2523.
Uracil => UMP. UMP + Diphosphate <=> Uracil + 5-Phospho-alpha-D-ribose 1-diphosphate (R00966, EC 2.4.2.9). Catalysed by uracil phosphoribosyltransferase: Bcer98_3834; pyrimidine operon attenuation protein / uracil phosphoribosyltransferase: Bcer98_2540.
UMP => Uridine. UMP + H2O <=> Uridine + Orthophosphate (R00963, EC 3.1.3.5). Catalysed by 5'-nucleotidase: Bcer98_1162, Bcer98_2799.
Uridine => UMP. ATP + Uridine <=> ADP + UMP (R00964, EC 2.7.1.48). Catalysed by uridine kinase: Bcer98_1933, Bcer98_3093.
Uridine => UMP. GTP + Uridine <=> GDP + UMP (R00968, EC 2.7.1.48). Catalysed by uridine kinase: Bcer98_1933, Bcer98_3093.
Uridine <=> Uracil. Uridine + Orthophosphate <=> Uracil + alpha-D-Ribose 1-phosphate (R01876, EC 2.4.2.2). Catalysed by pyrimidine-nucleoside phosphorylase: Bcer98_2784.
CMP => Cytidine. CMP + H2O <=> Cytidine + Orthophosphate (R00511, EC 3.1.3.5). Catalysed by 5'-nucleotidase: Bcer98_1162, Bcer98_2799.
Cytidine => CMP. ATP + Cytidine <=> ADP + CMP (R00513, EC 2.7.1.48). Catalysed by uridine kinase: Bcer98_1933, Bcer98_3093.
CMP <=> CDP. ATP + CMP <=> ADP + CDP (R00512, EC 2.7.4.25). Catalysed by CMP/dCMP kinase: Bcer98_1220.
Cytidine => CMP. GTP + Cytidine <=> GDP + CMP (R00517, EC 2.7.1.48). Catalysed by uridine kinase: Bcer98_1933, Bcer98_3093.
Cytidine => Uridine. Cytidine + H2O <=> Uridine + Ammonia (R01878, EC 3.5.4.5). Catalysed by cytidine deaminase: Bcer98_1470.
Cytidine <=> Cytosine. Cytidine + Orthophosphate <=> Cytosine + alpha-D-Ribose 1-phosphate (R02296, EC 2.4.2.2). Catalysed by pyrimidine-nucleoside phosphorylase: Bcer98_2784.
dCMP => dUMP. dCMP + H2O <=> dUMP + Ammonia (R01663, EC 3.5.4.12). Catalysed by dCMP deaminase: Bcer98_3052.
dUMP => dUDP. ATP + dUMP <=> ADP + dUDP (R02098, EC 2.7.4.9). Catalysed by dTMP kinase: Bcer98_0025.
dUMP => Deoxyuridine. dUMP + H2O <=> Deoxyuridine + Orthophosphate (R02102, EC 3.1.3.5). Catalysed by 5'-nucleotidase: Bcer98_1162, Bcer98_2799.
Deoxyuridine => dUMP. ATP + Deoxyuridine <=> ADP + dUMP (R02099, EC 2.7.1.21). Catalysed by thymidine kinase: Bcer98_3851.
dCMP => Deoxycytidine. dCMP + H2O <=> Deoxycytidine + Orthophosphate (R01664, EC 3.1.3.5). Catalysed by 5'-nucleotidase: Bcer98_1162, Bcer98_2799.
Deoxycytidine => dCMP. ATP + Deoxycytidine <=> ADP + dCMP (R01666, EC 2.7.1.74). Catalysed by deoxyadenosine/deoxycytidine kinase: Bcer98_0014.
dCMP <=> dCDP. ATP + dCMP <=> ADP + dCDP (R01665, EC 2.7.4.25). Catalysed by CMP/dCMP kinase: Bcer98_1220.
Deoxycytidine => Deoxyuridine. Deoxycytidine + H2O <=> Deoxyuridine + Ammonia (R02485, EC 3.5.4.5). Catalysed by cytidine deaminase: Bcer98_1470.
dTMP => Thymidine. dTMP + H2O <=> Thymidine + Orthophosphate (R01569, EC 3.1.3.5). Catalysed by 5'-nucleotidase: Bcer98_1162, Bcer98_2799.
Thymidine => dTMP. ATP + Thymidine <=> ADP + dTMP (R01567, EC 2.7.1.21). Catalysed by thymidine kinase: Bcer98_3851.
Thymidine <=> Thymine. Thymidine + Orthophosphate <=> Thymine + 2-Deoxy-D-ribose 1-phosphate (R01570, EC 2.4.2.2). Catalysed by pyrimidine-nucleoside phosphorylase: Bcer98_2784.
dTTP => dTMP. dTTP + H2O <=> dTMP + Diphosphate (R11323, EC 3.6.1.-). Catalysed by nucleoside triphosphate pyrophosphatase: Bcer98_3171.
Inosine => Hypoxanthine. Inosine + H2O <=> Hypoxanthine + D-Ribose (R01770, EC 3.2.2.1). Catalysed by purine nucleosidase: Bcer98_1846, Bcer98_1982, Bcer98_2226.
Adenosine => Adenine. Adenosine + H2O <=> Adenine + D-Ribose (R01245, EC 3.2.2.1). Catalysed by purine nucleosidase: Bcer98_1846, Bcer98_1982, Bcer98_2226.
Adenosine <=> Adenine. Adenosine + Orthophosphate <=> Adenine + alpha-D-Ribose 1-phosphate (R01561, EC 2.4.2.1). Catalysed by purine-nucleoside phosphorylase: Bcer98_2785; purine-nucleoside phosphorylase: Bcer98_1187; purine-nucleoside/S-methyl-5'-thioadenosine phosphorylase / adenosine deaminase: Bcer98_2550.
Xanthine => Xanthosine 5'-phosphate. Xanthosine 5'-phosphate + Diphosphate <=> Xanthine + 5-Phospho-alpha-D-ribose 1-diphosphate (R02142, EC 2.4.2.22, 2.4.2.8). Catalysed by hypoxanthine phosphoribosyltransferase: Bcer98_0059, Bcer98_3479; xanthine phosphoribosyltransferase: Bcer98_1302.
Xanthosine 5'-phosphate => Xanthosine. Xanthosine 5'-phosphate + H2O <=> Xanthosine + Orthophosphate (R02719, EC 3.1.3.5). Catalysed by 5'-nucleotidase: Bcer98_1162, Bcer98_2799.
Xanthosine => Xanthine. Xanthosine + H2O <=> Xanthine + D-Ribose (R02143, EC 3.2.2.1). Catalysed by purine nucleosidase: Bcer98_1846, Bcer98_1982, Bcer98_2226.
Xanthosine <=> Xanthine. Xanthosine + Orthophosphate <=> Xanthine + alpha-D-Ribose 1-phosphate (R02297, EC 2.4.2.1). Catalysed by purine-nucleoside phosphorylase: Bcer98_2785; purine-nucleoside phosphorylase: Bcer98_1187.
ATP => dATP. ATP + Formate <=> dATP + CO2 + H2O (R11634, EC 1.1.98.6). Catalysed by ribonucleoside-triphosphate reductase (formate): Bcer98_2252.
GTP => dGTP. GTP + Formate <=> dGTP + CO2 + H2O (R11633, EC 1.1.98.6). Catalysed by ribonucleoside-triphosphate reductase (formate): Bcer98_2252.
UTP => UMP. UTP + H2O <=> UMP + Diphosphate (R00662, EC 3.6.1.-). Catalysed by nucleoside triphosphate pyrophosphatase: Bcer98_3171.
UTP => dUTP. UTP + Formate <=> dUTP + CO2 + H2O (R11635, EC 1.1.98.6). Catalysed by ribonucleoside-triphosphate reductase (formate): Bcer98_2252.
CTP => CMP. CTP + H2O <=> CMP + Diphosphate (R00515, EC 3.6.1.-). Catalysed by nucleoside triphosphate pyrophosphatase: Bcer98_3171.
CTP => dCTP. CTP + Formate <=> dCTP + CO2 + H2O (R11636, EC 1.1.98.6). Catalysed by ribonucleoside-triphosphate reductase (formate): Bcer98_2252.
Guanosine => Guanine. Guanosine + H2O <=> Guanine + D-Ribose (R01677, EC 3.2.2.1). Catalysed by purine nucleosidase: Bcer98_1846, Bcer98_1982, Bcer98_2226.
XTP => Xanthosine 5'-phosphate. XTP + H2O <=> Xanthosine 5'-phosphate + Diphosphate (R02720, EC 3.6.1.66). Catalysed by XTP/dITP diphosphohydrolase: Bcer98_3201.
dIDP <=> dITP. ATP + dIDP <=> ADP + dITP (R03530, EC 2.7.4.6). Catalysed by nucleoside-diphosphate kinase: Bcer98_1238.
dITP => 2'-Deoxyinosine 5'-phosphate. dITP + H2O <=> 2'-Deoxyinosine 5'-phosphate + Diphosphate (R03531, EC 3.6.1.66). Catalysed by XTP/dITP diphosphohydrolase: Bcer98_3201.
2'-Deoxyinosine 5'-phosphate => Deoxyinosine. 2'-Deoxyinosine 5'-phosphate + H2O <=> Deoxyinosine + Orthophosphate (R12958, EC 3.1.3.5). Catalysed by 5'-nucleotidase: Bcer98_1162, Bcer98_2799.
Deoxyinosine <=> Hypoxanthine. Deoxyinosine + Orthophosphate <=> Hypoxanthine + 2-Deoxy-D-ribose 1-phosphate (R02748, EC 2.4.2.1). Catalysed by purine-nucleoside phosphorylase: Bcer98_2785; purine-nucleoside phosphorylase: Bcer98_1187.
XTP => XDP. XTP + H2O <=> XDP + Orthophosphate (R12589, EC 3.6.1.73). Catalysed by inosine/xanthosine triphosphatase: Bcer98_3356.
ITP => IDP. ITP + H2O <=> IDP + Orthophosphate (R00719, EC 3.6.1.73). Catalysed by inosine/xanthosine triphosphatase: Bcer98_3356.
IDP <=> ITP. ATP + IDP <=> ADP + ITP (R00722, EC 2.7.4.6). Catalysed by nucleoside-diphosphate kinase: Bcer98_1238.
dAMP <=> dADP. ATP + dAMP <=> ADP + dADP (R01547, EC 2.7.4.3). Catalysed by adenylate kinase: Bcer98_0125.
dAMP => Deoxyadenosine. dAMP + H2O <=> Deoxyadenosine + Orthophosphate (R02088, EC 3.1.3.5). Catalysed by 5'-nucleotidase: Bcer98_1162, Bcer98_2799.
Deoxyadenosine => dAMP. ATP + Deoxyadenosine <=> ADP + dAMP (R02089, EC 2.7.1.76). Catalysed by deoxyadenosine/deoxycytidine kinase: Bcer98_0014.
Deoxyadenosine <=> Adenine. Deoxyadenosine + Orthophosphate <=> Adenine + 2-Deoxy-D-ribose 1-phosphate (R02557, EC 2.4.2.1). Catalysed by purine-nucleoside phosphorylase: Bcer98_2785; purine-nucleoside phosphorylase: Bcer98_1187.

Modules complete in this genome
Adenine ribonucleotide biosynthesis, IMP => ADP,ATP (M00049)
Guanine ribonucleotide biosynthesis, IMP => GDP,GTP (M00050)
Pyrimidine ribonucleotide biosynthesis, UMP => UDP/UTP,CDP/CTP (M00052)
Deoxyribonucleotide biosynthesis, ADP/GDP/CDP/UDP => dATP/dGTP/dCTP/dUTP (M00053)
Pyrimidine deoxyribonucleotide biosynthesis, UDP => dTTP (M00938)
